Cola (uditakankananonononono/mega27-02-virtual-cell): Transport, extracellular
Organism: an organism or community that the file does not name
33 reactions and 26 genes.
The model file names no subsystems; reactions are grouped by the subsystem or pathway that their identifiers have in BiGG, VMH, KEGG or MetaCyc, so a group may be only a fragment of its pathway.

- Acetaldehyde [extracellular space] ⇌ Acetaldehyde [cytosol]. Acetaldehyde reversible transport, spontaneous (no gene). MetaNetX MNXR95212.
- L-Alanine [extracellular space] + H+ [extracellular space] → L-Alanine [cytosol] + H+ [cytosol]. L alanine reversible transport via proton symport, encoded by Echvi_3279. Rhea 29443, 29444; MetaNetX MNXR95704.
- L-Alanine [extracellular space] + Sodium [extracellular space] → L-Alanine [cytosol] + Sodium [cytosol]. Alanine-Sodium symporter, encoded by Echvi_2719 or Echvi_4032. Rhea 29283, 29284; MetaNetX MNXR95692.
- Benzoate [extracellular space] ⇌ Benzoate [cytosol]. Benzoate transport (diffusion), spontaneous (no gene). Rhea 32811, 32812; MetaNetX MNXR96370.
- Choline [extracellular space] + H+ [extracellular space] → Choline [cytosol] + H+ [cytosol]. Choline transport via proton symport, encoded by Echvi_0794 or Echvi_2277. Rhea 28843, 28844; MetaNetX MNXR96692.
- Cytidine [extracellular space] + Sodium [extracellular space] → Cytidine [cytosol] + Sodium [cytosol]. Cytidine transport in via sodium symport, encoded by Echvi_2954. MetaNetX MNXR97045.
- Deoxycytidine [extracellular space] + H+ [extracellular space] → Deoxycytidine [cytosol] + H+ [cytosol]. Deoxycytidine transport in via proton symport, encoded by Echvi_2954. Rhea 29975, 29976; MetaNetX MNXR97209.
- ATP [cytosol] + Deoxyribose [extracellular space] + H2O [cytosol] → ADP [cytosol] + Deoxyribose [cytosol] + H+ [cytosol] + Phosphate [cytosol]. Deoxyribose transport via ABC system, encoded by Echvi_2811. MetaNetX MNXR97782.
- Fe2+ [extracellular space] → Fe2+ [cytosol]. Iron  II  transport, encoded by Echvi_0815 or Echvi_2537 or Echvi_4463 or Echvi_4469. Rhea 28486, 28487; MetaNetX MNXR99505.
- Formate [cytosol] → Formate [extracellular space]. Formate transport via diffusion, encoded by Echvi_3349. Rhea 29679, 29680; MetaNetX MNXR99620.
- D-Glucose [extracellular space] + H+ [extracellular space] → D-Glucose [cytosol] + H+ [cytosol]. D-glucose transport in via proton symport, encoded by Echvi_1880 or Echvi_3909. MetaNetX MNXR100238.
- D-Glyceraldehyde [extracellular space] ⇌ D-Glyceraldehyde [cytosol]. Glyceraldehyde facilitated diffusion, encoded by Echvi_1769. MetaNetX MNXR100311.
- Glycerol [cytosol] ⇌ Glycerol [extracellular space]. Glycerol transport via channel, encoded by Echvi_1769. Rhea 29675, 29676; MetaNetX MNXR100343.
- Glycine [extracellular space] + Sodium [extracellular space] → Glycine [cytosol] + Sodium [cytosol]. Glycine transport via sodium symport, encoded by Echvi_2719. MetaNetX MNXR100351.
- Guanine [extracellular space] ⇌ Guanine [cytosol]. Guanine transport, encoded by Echvi_0987. MetaNetX MNXR100465.
- H2O [extracellular space] ⇌ H2O [cytosol]. H2O transport via diffusion, encoded by Echvi_1880 (can also be spontaneous). Rhea 29667, 29668; MetaNetX MNXR98641.
- H+ [extracellular space] + Potassium [extracellular space] → H+ [cytosol] + Potassium [cytosol]. Potassium reversible transport  via proton symport, encoded by Echvi_1565 or Echvi_1566 or Echvi_1797. Rhea 28490, 28491; MetaNetX MNXR100951.
- Sodium [extracellular space] → Sodium [cytosol]. Sodium transport (uniport), encoded by Echvi_1871 or Echvi_1880. Rhea 34963, 34964; MetaNetX MNXR101804.
- H+ [extracellular space] + Sodium [cytosol] → H+ [cytosol] + Sodium [extracellular space]. Sodium proton antiporter  HNA is 11, encoded by Echvi_2817 or Echvi_4461. Rhea 29419, 29420; MetaNetX MNXR101803.
- Ammonium [extracellular space] ⇌ Ammonium [cytosol]. Ammonia reversible transport, encoded by Echvi_1454 or Echvi_3535. Rhea 28747, 28748; MetaNetX MNXR101950.
- Ornithine [cytosol] + Putrescine [extracellular space] ⇌ Ornithine [extracellular space] + Putrescine [cytosol]. Putrescine/ornithine antiporter, encoded by Echvi_3206. Rhea 28827, 28828; MetaNetX MNXR103336.
- H+ [extracellular space] + Spermidine [cytosol] → H+ [cytosol] + Spermidine [extracellular space]. Spermidine transport in via proton antiport, encoded by Echvi_3171. Rhea 28735, 28736; MetaNetX MNXR104497.
- Sodium [extracellular space] + Thymidine [extracellular space] → Sodium [cytosol] + Thymidine [cytosol]. Thymidine transport in via sodium symport, encoded by Echvi_2954. MetaNetX MNXR104819.
- Thymine [extracellular space] ⇌ Thymine [cytosol]. Thymine reversible transport via facilated diffusion, encoded by Echvi_0987. MetaNetX MNXR104853.
- Uracil [extracellular space] ⇌ Uracil [cytosol]. Uracil transport via facilated diffusion, encoded by Echvi_0987. Rhea 27318, 27319; MetaNetX MNXR105147.
- Urea [extracellular space] ⇌ Urea [cytosol]. Urea transport via facilitate diffusion, encoded by Echvi_1880. Rhea 32799, 32800; MetaNetX MNXR105156.
- H+ [extracellular space] + Uridine [extracellular space] → H+ [cytosol] + Uridine [cytosol]. Uridine transport in via proton symport, encoded by Echvi_2954. Rhea 29951, 29952; MetaNetX MNXR105166.
Boundary reactions, cytosol, both ways: N-Acetyl-L-glutamate; N-Formimidoyl-L-glutamate.
Boundary reactions, extracellular space, leaves the system: NMN.
Boundary reactions, extracellular space, both ways: Nitric oxide; D-Xylose; L-Homoserine.

Genes: Echvi_3279, Echvi_2719, Echvi_4032, Echvi_0794, Echvi_2277, Echvi_2954, Echvi_2811, Echvi_0815, Echvi_2537, Echvi_4463, Echvi_4469, Echvi_3349, Echvi_1880, Echvi_3909, Echvi_1769, Echvi_0987, Echvi_1565, Echvi_1566, Echvi_1797, Echvi_1871, Echvi_2817, Echvi_4461, Echvi_1454, Echvi_3535, Echvi_3206, Echvi_3171